MG1655_limonene (neilswainston/subliminal): Glycerophospholipid metabolism (part 2 of 2)
Organism: Escherichia coli str. K-12 substr. MG1655
227 reactions and 22 genes.
The model file names no subsystems; reactions are grouped by the subsystem or pathway that their identifiers have in BiGG, VMH, KEGG or MetaCyc, so a group may be only a fragment of its pathway.

116. 2-acyl-glycerophospho-glycerol acyltransferase (n-C18:0) (2AGPGAT180)
   2-Acyl-sn-glycero-3-phosphoglycerol (n-C18:0) + ATP + Octadecanoate (n-C18:0) => AMP + Phosphatidylglycerol (dioctadecanoyl, n-C18:0) + Diphosphate  (cytosol)
   Genes: aas [b2836]

117. Lysophospholipase L2 (2-acylglycerophosphotidate, n-C18:1) (LPLIPAL2A181)
   2-octadec-11-enoyl-sn-glycerol 3-phosphate + H2O => Glycerol 3-phosphate + 2 H+ + Octadecenoate (n-C18:1)  (cytosol)
   Genes: pldB [b3825]

118. 2-acyl-glycerophospho-ethanolamine acyltransferase (n-C18:1) (2AGPEAT181)
   2-Acyl-sn-glycero-3-phosphoethanolamine (n-C18:1) + ATP + Octadecenoate (n-C18:1) => AMP + Phosphatidylethanolamine (dioctadec-11-enoyl, n-C18:1) + Diphosphate  (cytosol)
   Genes: aas [b2836]

119. 2-acyl-glycerophospho-glycerol acyltransferase (n-C18:1) (2AGPGAT181)
   2-Acyl-sn-glycero-3-phosphoglycerol (n-C18:1) + ATP + Octadecenoate (n-C18:1) => AMP + Phosphatidylglycerol (dioctadec-11-enoyl, n-C18:1) + Diphosphate  (cytosol)
   Genes: aas [b2836]

120. Lysophospholipase L2 (2-acylglycerophosphoethanolamine, n-C12:0) (LPLIPAL2E120)
   2-Acyl-sn-glycero-3-phosphoethanolamine (n-C12:0) + H2O => Dodecanoate (n-C12:0) + Sn-Glycero-3-phosphoethanolamine + H+  (cytosol)
   Genes: pldB [b3825]

121. Lysophospholipase L2 (2-acylglycerophosphoethanolamine, n-C14:0) (LPLIPAL2E140)
   2-Acyl-sn-glycero-3-phosphoethanolamine (n-C14:0) + H2O => Sn-Glycero-3-phosphoethanolamine + H+ + Tetradecanoate (n-C14:0)  (cytosol)
   Genes: pldB [b3825]

122. Lysophospholipase L2 (2-acylglycerophosphoethanolamine, n-C14:1) (LPLIPAL2E141)
   2-Acyl-sn-glycero-3-phosphoethanolamine (n-C14:1) + H2O => Sn-Glycero-3-phosphoethanolamine + H+ + Tetradecenoate (n-C14:1)  (cytosol)
   Genes: pldB [b3825]

123. Lysophospholipase L2 (2-acylglycerophosphoethanolamine, n-C16:0) (LPLIPAL2E160), EC 3.1.1.5
   2-Acyl-sn-glycero-3-phosphoethanolamine (n-C16:0) + H2O => Sn-Glycero-3-phosphoethanolamine + H+ + Hexadecanoate (n-C16:0)  (cytosol)
   Genes: pldB [b3825]

124. Lysophospholipase L2 (2-acylglycerophosphoethanolamine, n-C16:1) (LPLIPAL2E161)
   2-Acyl-sn-glycero-3-phosphoethanolamine (n-C16:1) + H2O => Sn-Glycero-3-phosphoethanolamine + H+ + Hexadecenoate (n-C16:1)  (cytosol)
   Genes: pldB [b3825]

125. Lysophospholipase L2 (2-acylglycerophosphoethanolamine, n-C18:0) (LPLIPAL2E180), EC 3.1.1.5
   2-Acyl-sn-glycero-3-phosphoethanolamine (n-C18:0) + H2O => Sn-Glycero-3-phosphoethanolamine + H+ + Octadecanoate (n-C18:0)  (cytosol)
   Genes: pldB [b3825]

126. Lysophospholipase L2 (2-acylglycerophosphoethanolamine, n-C18:1) (LPLIPAL2E181)
   2-Acyl-sn-glycero-3-phosphoethanolamine (n-C18:1) + H2O => Sn-Glycero-3-phosphoethanolamine + H+ + Octadecenoate (n-C18:1)  (cytosol)
   Genes: pldB [b3825]

127. Lysophospholipase L2 (2-acylglycerophosphoglycerol, n-C12:0) (LPLIPAL2G120)
   2-Acyl-sn-glycero-3-phosphoglycerol (n-C12:0) + H2O => Dodecanoate (n-C12:0) + Glycerophosphoglycerol + H+  (cytosol)
   Genes: pldB [b3825]

128. Lysophospholipase L2 (2-acylglycerophosphoglycerol, n-C14:0) (LPLIPAL2G140)
   2-Acyl-sn-glycero-3-phosphoglycerol (n-C14:0) + H2O => Glycerophosphoglycerol + H+ + Tetradecanoate (n-C14:0)  (cytosol)
   Genes: pldB [b3825]

129. Lysophospholipase L2 (2-acylglycerophosphoglycerol, n-C14:1) (LPLIPAL2G141)
   2-Acyl-sn-glycero-3-phosphoglycerol (n-C14:1) + H2O => Glycerophosphoglycerol + H+ + Tetradecenoate (n-C14:1)  (cytosol)
   Genes: pldB [b3825]

130. Lysophospholipase L2 (2-acylglycerophosphoglycerol, n-C16:0) (LPLIPAL2G160)
   2-Acyl-sn-glycero-3-phosphoglycerol (n-C16:0) + H2O => Glycerophosphoglycerol + H+ + Hexadecanoate (n-C16:0)  (cytosol)
   Genes: pldB [b3825]

131. Lysophospholipase L2 (2-acylglycerophosphoglycerol, n-C16:1) (LPLIPAL2G161)
   2-Acyl-sn-glycero-3-phosphoglycerol (n-C16:1) + H2O => Glycerophosphoglycerol + H+ + Hexadecenoate (n-C16:1)  (cytosol)
   Genes: pldB [b3825]

132. Lysophospholipase L2 (2-acylglycerophosphoglycerol, n-C18:0) (LPLIPAL2G180)
   2-Acyl-sn-glycero-3-phosphoglycerol (n-C18:0) + H2O => Glycerophosphoglycerol + H+ + Octadecanoate (n-C18:0)  (cytosol)
   Genes: pldB [b3825]

133. Lysophospholipase L2 (2-acylglycerophosphoglycerol, n-C18:1) (LPLIPAL2G181)
   2-Acyl-sn-glycero-3-phosphoglycerol (n-C18:1) + H2O => Glycerophosphoglycerol + H+ + Octadecenoate (n-C18:1)  (cytosol)
   Genes: pldB [b3825]

134. Phosphatidylglycerol phosphate phosphatase (periplasm, n-C14:0) (PGPP120pp), EC 3.1.3.27
   H2O + Phosphatidylglycerophosphate (didodecanoyl, n-C12:0) => Phosphatidylglycerol (didodecanoyl, n-C12:0) + Phosphate  (periplasm)
   Genes: pgpB [b1278] or pgpA [b0418]

135. Cardiolipin synthase (periplasmic, n-C12:0) (CLPNS120pp)
   2 Phosphatidylglycerol (didodecanoyl, n-C12:0) <=> Cardiolipin (tetradodecanoyl, n-C12:0) + Glycerol  (periplasm)
   Genes: clsA [b1249] or clsB [b0789]

136. Cardiolipin hydrolase (periplasm, n-C12:0) (CLPNH120pp)
   Cardiolipin (tetradodecanoyl, n-C12:0) + H2O => H+ + 1,2-didodecanoyl-sn-glycerol 3-phosphate + Phosphatidylglycerol (didodecanoyl, n-C12:0)  (periplasm)

137. Phosphatidate phosphatase (periplasmic, n-C12:0) (PAPA120pp)
   H2O + 1,2-didodecanoyl-sn-glycerol 3-phosphate => 1,2-Diacyl-sn-glycerol (didodecanoyl, n-C12:0) + Phosphate  (periplasm)
   Genes: pgpB [b1278]

138. Phospholipase A1 (phosphatidate, n-C12:0) (periplasm) (PLIPA1A120pp), EC 3.1.1.32
   H2O + 1,2-didodecanoyl-sn-glycerol 3-phosphate => 2-dodecanoyl-sn-glycerol 3-phosphate + Dodecanoate (n-C12:0)  (periplasm)
   Genes: pldA [b3821]

139. Phospholipase A2 (phosphatidate, n-C12:0) (periplasm) (PLIPA2A120pp), EC 3.1.1.4
   H2O + 1,2-didodecanoyl-sn-glycerol 3-phosphate => 1-dodecanoyl-sn-glycerol 3-phosphate + Dodecanoate (n-C12:0) + H+  (periplasm)
   Genes: pldA [b3821]

140. Lysophospholipase L1 (2-acylglycerophosphotidate, n-C12:0) (periplasm) (LPLIPAL1A120pp), EC 3.1.1.5
   1-dodecanoyl-sn-glycerol 3-phosphate + H2O => Dodecanoate (n-C12:0) + Glycerol 3-phosphate + H+  (periplasm)
   Genes: tesA [b0494]

141. Phospholipase A1 (phosphatidylglycerol, n-C12:0) (periplasm) (PLIPA1G120pp)
   H2O + Phosphatidylglycerol (didodecanoyl, n-C12:0) => 2-Acyl-sn-glycero-3-phosphoglycerol (n-C12:0) + Dodecanoate (n-C12:0) + H+  (periplasm)
   Genes: pldA [b3821]

142. Phospholipase A2 (phosphatidylglycerol, n-C12:0) (periplasm) (PLIPA2G120pp)
   H2O + Phosphatidylglycerol (didodecanoyl, n-C12:0) => 1-Acyl-sn-glycero-3-phosphoglycerol (n-C12:0) + Dodecanoate (n-C12:0) + H+  (periplasm)
   Genes: pldA [b3821]

143. Lysophospholipase L1 (2-acylglycerophosphoglycerol, n-C12:0) (periplasm) (LPLIPAL1G120pp)
   1-Acyl-sn-glycero-3-phosphoglycerol (n-C12:0) + H2O => Dodecanoate (n-C12:0) + Glycerophosphoglycerol + H+  (periplasm)
   Genes: tesA [b0494]

144. Glycerophosphodiester phosphodiesterase (Glycerophosphoglycerol) (GPDDA4pp), EC 3.1.4.46
   Glycerophosphoglycerol + H2O => Glycerol 3-phosphate + Glycerol + H+  (periplasm)
   Genes: glpQ [b2239]

145. Cardiolipin synthase (periplasmic, n-C14:0) (CLPNS140pp)
   2 Phosphatidylglycerol (ditetradecanoyl, n-C14:0) <=> Cardiolipin (tetratetradecanoyl, n-C14:0) + Glycerol  (periplasm)
   Genes: clsA [b1249] or clsB [b0789]

146. Cardiolipin hydrolase (periplasm, n-C14:0) (CLPNH140pp)
   Cardiolipin (tetratetradecanoyl, n-C14:0) + H2O => H+ + 1,2-ditetradecanoyl-sn-glycerol 3-phosphate + Phosphatidylglycerol (ditetradecanoyl, n-C14:0)  (periplasm)

147. Phosphatidate phosphatase (periplasmic, n-C14:0) (PAPA140pp)
   H2O + 1,2-ditetradecanoyl-sn-glycerol 3-phosphate => 1,2-Diacyl-sn-glycerol (ditetradecanoyl, n-C14:0) + Phosphate  (periplasm)
   Genes: pgpB [b1278]

148. Phospholipase A1 (phosphatidate, n-C14:0) (periplasm) (PLIPA1A140pp), EC 3.1.1.32
   H2O + 1,2-ditetradecanoyl-sn-glycerol 3-phosphate => 2-tetradecanoyl-sn-glycerol 3-phosphate + Tetradecanoate (n-C14:0)  (periplasm)
   Genes: pldA [b3821]

149. Phospholipase A2 (phosphatidate, n-C14:0) (periplasm) (PLIPA2A140pp), EC 3.1.1.4
   H2O + 1,2-ditetradecanoyl-sn-glycerol 3-phosphate => 1-tetradecanoyl-sn-glycerol 3-phosphate + H+ + Tetradecanoate (n-C14:0)  (periplasm)
   Genes: pldA [b3821]

150. Lysophospholipase L1 (2-acylglycerophosphotidate, n-C14:0) (periplasm) (LPLIPAL1A140pp), EC 3.1.1.5
   1-tetradecanoyl-sn-glycerol 3-phosphate + H2O => Glycerol 3-phosphate + H+ + Tetradecanoate (n-C14:0)  (periplasm)
   Genes: tesA [b0494]

151. Phospholipase A1 (phosphatidylglycerol, n-C14:0) (periplasm) (PLIPA1G140pp)
   H2O + Phosphatidylglycerol (ditetradecanoyl, n-C14:0) => 2-Acyl-sn-glycero-3-phosphoglycerol (n-C14:0) + H+ + Tetradecanoate (n-C14:0)  (periplasm)
   Genes: pldA [b3821]

152. Phospholipase A2 (phosphatidylglycerol, n-C14:0) (periplasm) (PLIPA2G140pp)
   H2O + Phosphatidylglycerol (ditetradecanoyl, n-C14:0) => 1-Acyl-sn-glycero-3-phosphoglycerol (n-C14:0) + H+ + Tetradecanoate (n-C14:0)  (periplasm)
   Genes: pldA [b3821]

153. Lysophospholipase L1 (2-acylglycerophosphoglycerol, n-C14:0) (periplasm) (LPLIPAL1G140pp)
   1-Acyl-sn-glycero-3-phosphoglycerol (n-C14:0) + H2O => Glycerophosphoglycerol + H+ + Tetradecanoate (n-C14:0)  (periplasm)
   Genes: tesA [b0494]

154. Cardiolipin synthase (periplasmic, n-C14:1) (CLPNS141pp)
   2 Phosphatidylglycerol (ditetradec-7-enoyl, n-C14:1) <=> Cardiolipin (tetratetradec-7-enoyl, n-C14:1) + Glycerol  (periplasm)
   Genes: clsB [b0789] or clsA [b1249]

155. Cardiolipin hydrolase (periplasm, n-C14:1) (CLPNH141pp)
   Cardiolipin (tetratetradec-7-enoyl, n-C14:1) + H2O => H+ + 1,2-ditetradec-7-enoyl-sn-glycerol 3-phosphate + Phosphatidylglycerol (ditetradec-7-enoyl, n-C14:1)  (periplasm)

156. Phosphatidate phosphatase (periplasmic, n-C14:1) (PAPA141pp)
   H2O + 1,2-ditetradec-7-enoyl-sn-glycerol 3-phosphate => 1,2-Diacyl-sn-glycerol (ditetradec-7-enoyl, n-C14:1) + Phosphate  (periplasm)
   Genes: pgpB [b1278]

157. Phospholipase A1 (phosphatidate, n-C14:1) (periplasm) (PLIPA1A141pp), EC 3.1.1.32
   H2O + 1,2-ditetradec-7-enoyl-sn-glycerol 3-phosphate => 2-tetradec-7-enoyl-sn-glycerol 3-phosphate + Tetradecenoate (n-C14:1)  (periplasm)
   Genes: pldA [b3821]

158. Phospholipase A2 (phosphatidate, n-C14:1) (periplasm) (PLIPA2A141pp), EC 3.1.1.4
   H2O + 1,2-ditetradec-7-enoyl-sn-glycerol 3-phosphate => 1-tetradec-7-enoyl-sn-glycerol 3-phosphate + H+ + Tetradecenoate (n-C14:1)  (periplasm)
   Genes: pldA [b3821]

159. Lysophospholipase L1 (2-acylglycerophosphotidate, n-C14:1) (periplasm) (LPLIPAL1A141pp), EC 3.1.1.5
   1-tetradec-7-enoyl-sn-glycerol 3-phosphate + H2O => Glycerol 3-phosphate + H+ + Tetradecenoate (n-C14:1)  (periplasm)
   Genes: tesA [b0494]

160. Phospholipase A1 (phosphatidylglycerol, n-C14:1) (periplasm) (PLIPA1G141pp)
   H2O + Phosphatidylglycerol (ditetradec-7-enoyl, n-C14:1) => 2-Acyl-sn-glycero-3-phosphoglycerol (n-C14:1) + H+ + Tetradecenoate (n-C14:1)  (periplasm)
   Genes: pldA [b3821]

161. Phospholipase A2 (phosphatidylglycerol, n-C14:1) (periplasm) (PLIPA2G141pp)
   H2O + Phosphatidylglycerol (ditetradec-7-enoyl, n-C14:1) => 1-Acyl-sn-glycero-3-phosphoglycerol (n-C14:1) + H+ + Tetradecenoate (n-C14:1)  (periplasm)
   Genes: pldA [b3821]

162. Lysophospholipase L1 (2-acylglycerophosphoglycerol, n-C14:1) (periplasm) (LPLIPAL1G141pp)
   1-Acyl-sn-glycero-3-phosphoglycerol (n-C14:1) + H2O => Glycerophosphoglycerol + H+ + Tetradecenoate (n-C14:1)  (periplasm)
   Genes: tesA [b0494]

163. Cardiolipin synthase (periplasmic, n-C16:0) (CLPNS160pp)
   2 Phosphatidylglycerol (dihexadecanoyl, n-C16:0) <=> Cardiolipin (tetrahexadecanoyl, n-C16:0) + Glycerol  (periplasm)
   Genes: clsB [b0789] or clsA [b1249]

164. Cardiolipin hydrolase (periplasm, n-C16:0) (CLPNH160pp)
   Cardiolipin (tetrahexadecanoyl, n-C16:0) + H2O => H+ + 1,2-dihexadecanoyl-sn-glycerol 3-phosphate + Phosphatidylglycerol (dihexadecanoyl, n-C16:0)  (periplasm)

165. Phosphatidate phosphatase (periplasmic, n-C16:0) (PAPA160pp), EC 3.1.3.4
   H2O + 1,2-dihexadecanoyl-sn-glycerol 3-phosphate => 1,2-Diacyl-sn-glycerol (dihexadecanoyl, n-C16:0) + Phosphate  (periplasm)
   Genes: pgpB [b1278]

166. Phospholipase A1 (phosphatidate, n-C16:0) (periplasm) (PLIPA1A160pp), EC 3.1.1.32
   H2O + 1,2-dihexadecanoyl-sn-glycerol 3-phosphate => 2-hexadecanoyl-sn-glycerol 3-phosphate + Hexadecanoate (n-C16:0)  (periplasm)
   Genes: pldA [b3821]

167. Phospholipase A2 (phosphatidate, n-C16:0) (periplasm) (PLIPA2A160pp), EC 3.1.1.4
   H2O + 1,2-dihexadecanoyl-sn-glycerol 3-phosphate => 1-hexadecanoyl-sn-glycerol 3-phosphate + H+ + Hexadecanoate (n-C16:0)  (periplasm)
   Genes: pldA [b3821]

168. Lysophospholipase L1 (2-acylglycerophosphotidate, n-C16:0) (periplasm) (LPLIPAL1A160pp), EC 3.1.1.5
   1-hexadecanoyl-sn-glycerol 3-phosphate + H2O => Glycerol 3-phosphate + H+ + Hexadecanoate (n-C16:0)  (periplasm)
   Genes: tesA [b0494]

169. Apolipoprotein N-acyltransferase (phosphatidylglycerol, periplasm) (ALPATG160pp)
   Applipoprotein + Phosphatidylglycerol (dihexadecanoyl, n-C16:0) => 2-Acyl-sn-glycero-3-phosphoglycerol (n-C16:0) + Lipoprotein  (periplasm)
   Genes: lpp [b1677] and lnt [b0657]

170. Phospholipase A1 (phosphatidylglycerol, n-C16:0) (periplasm) (PLIPA1G160pp)
   H2O + Phosphatidylglycerol (dihexadecanoyl, n-C16:0) => 2-Acyl-sn-glycero-3-phosphoglycerol (n-C16:0) + H+ + Hexadecanoate (n-C16:0)  (periplasm)
   Genes: pldA [b3821]

171. Phospholipase A2 (phosphatidylglycerol, n-C16:0) (periplasm) (PLIPA2G160pp)
   H2O + Phosphatidylglycerol (dihexadecanoyl, n-C16:0) => 1-Acyl-sn-glycero-3-phosphoglycerol (n-C16:0) + H+ + Hexadecanoate (n-C16:0)  (periplasm)
   Genes: pldA [b3821]

172. Lysophospholipase L1 (2-acylglycerophosphoglycerol, n-C16:0) (periplasm) (LPLIPAL1G160pp)
   1-Acyl-sn-glycero-3-phosphoglycerol (n-C16:0) + H2O => Glycerophosphoglycerol + H+ + Hexadecanoate (n-C16:0)  (periplasm)
   Genes: tesA [b0494]

173. Cardiolipin synthase (periplasmic, n-C16:1) (CLPNS161pp)
   2 Phosphatidylglycerol (dihexadec-9-enoyl, n-C16:1) <=> Cardiolipin (tetrahexadec-9-enoyl, n-C16:1) + Glycerol  (periplasm)
   Genes: clsA [b1249] or clsB [b0789]

174. Cardiolipin hydrolase (periplasm, n-C16:1) (CLPNH161pp)
   Cardiolipin (tetrahexadec-9-enoyl, n-C16:1) + H2O => H+ + 1,2-dihexadec-9-enoyl-sn-glycerol 3-phosphate + Phosphatidylglycerol (dihexadec-9-enoyl, n-C16:1)  (periplasm)

175. Phosphatidate phosphatase (periplasmic, n-C16:1) (PAPA161pp)
   H2O + 1,2-dihexadec-9-enoyl-sn-glycerol 3-phosphate => 1,2-Diacyl-sn-glycerol (dihexadec-9-enoyl, n-C16:1) + Phosphate  (periplasm)
   Genes: pgpB [b1278]

176. Phospholipase A1 (phosphatidate, n-C16:1) (periplasm) (PLIPA1A161pp)
   H2O + 1,2-dihexadec-9-enoyl-sn-glycerol 3-phosphate => 2-hexadec-9-enoyl-sn-glycerol 3-phosphate + Hexadecenoate (n-C16:1)  (periplasm)
   Genes: pldA [b3821]

177. Phospholipase A2 (phosphatidate, n-C16:1) (periplasm) (PLIPA2A161pp)
   H2O + 1,2-dihexadec-9-enoyl-sn-glycerol 3-phosphate => 1-hexadec-9-enoyl-sn-glycerol 3-phosphate + H+ + Hexadecenoate (n-C16:1)  (periplasm)
   Genes: pldA [b3821]

178. Lysophospholipase L1 (2-acylglycerophosphotidate, n-C16:1) (periplasm) (LPLIPAL1A161pp)
   1-hexadec-9-enoyl-sn-glycerol 3-phosphate + H2O => Glycerol 3-phosphate + H+ + Hexadecenoate (n-C16:1)  (periplasm)
   Genes: tesA [b0494]

179. Phospholipase A1 (phosphatidylglycerol, n-C16:1) (periplasm) (PLIPA1G161pp)
   H2O + Phosphatidylglycerol (dihexadec-9-enoyl, n-C16:1) => 2-Acyl-sn-glycero-3-phosphoglycerol (n-C16:1) + H+ + Hexadecenoate (n-C16:1)  (periplasm)
   Genes: pldA [b3821]

180. Phospholipase A2 (phosphatidylglycerol, n-C16:1) (periplasm) (PLIPA2G161pp)
   H2O + Phosphatidylglycerol (dihexadec-9-enoyl, n-C16:1) => 1-Acyl-sn-glycero-3-phosphoglycerol (n-C16:1) + H+ + Hexadecenoate (n-C16:1)  (periplasm)
   Genes: pldA [b3821]

181. Lysophospholipase L1 (2-acylglycerophosphoglycerol, n-C16:1) (periplasm) (LPLIPAL1G161pp)
   1-Acyl-sn-glycero-3-phosphoglycerol (n-C16:1) + H2O => Glycerophosphoglycerol + H+ + Hexadecenoate (n-C16:1)  (periplasm)
   Genes: tesA [b0494]

182. Cardiolipin synthase (periplasmic, n-C18:0) (CLPNS180pp)
   2 Phosphatidylglycerol (dioctadecanoyl, n-C18:0) <=> Cardiolipin (tetraoctadecanoyl, n-C18:0) + Glycerol  (periplasm)
   Genes: clsB [b0789] or clsA [b1249]

183. Cardiolipin hydrolase (periplasm, n-C18:0) (CLPNH180pp)
   Cardiolipin (tetraoctadecanoyl, n-C18:0) + H2O => H+ + 1,2-dioctadecanoyl-sn-glycerol 3-phosphate + Phosphatidylglycerol (dioctadecanoyl, n-C18:0)  (periplasm)

184. Phosphatidate phosphatase (periplasmic, n-C18:0) (PAPA180pp)
   H2O + 1,2-dioctadecanoyl-sn-glycerol 3-phosphate => 1,2-Diacyl-sn-glycerol (dioctadecanoyl, n-C18:0) + Phosphate  (periplasm)
   Genes: pgpB [b1278]

185. Phospholipase A1 (phosphatidate, n-C18:0) (periplasm) (PLIPA1A180pp), EC 3.1.1.32
   H2O + 1,2-dioctadecanoyl-sn-glycerol 3-phosphate => 2-octadecanoyl-sn-glycerol 3-phosphate + Octadecanoate (n-C18:0)  (periplasm)
   Genes: pldA [b3821]

186. Phospholipase A2 (phosphatidate, n-C18:0) (periplasm) (PLIPA2A180pp), EC 3.1.1.4
   H2O + 1,2-dioctadecanoyl-sn-glycerol 3-phosphate => 1-octadecanoyl-sn-glycerol 3-phosphate + H+ + Octadecanoate (n-C18:0)  (periplasm)
   Genes: pldA [b3821]

187. Lysophospholipase L1 (2-acylglycerophosphotidate, n-C18:0) (periplasm) (LPLIPAL1A180pp), EC 3.1.1.5
   1-octadecanoyl-sn-glycerol 3-phosphate + H2O => Glycerol 3-phosphate + H+ + Octadecanoate (n-C18:0)  (periplasm)
   Genes: tesA [b0494]

188. Phospholipase A1 (phosphatidylglycerol, n-C18:0) (periplasm) (PLIPA1G180pp)
   H2O + Phosphatidylglycerol (dioctadecanoyl, n-C18:0) => 2-Acyl-sn-glycero-3-phosphoglycerol (n-C18:0) + H+ + Octadecanoate (n-C18:0)  (periplasm)
   Genes: pldA [b3821]

189. Phospholipase A2 (phosphatidylglycerol, n-C18:0) (periplasm) (PLIPA2G180pp)
   H2O + Phosphatidylglycerol (dioctadecanoyl, n-C18:0) => 1-Acyl-sn-glycero-3-phosphoglycerol (n-C18:0) + H+ + Octadecanoate (n-C18:0)  (periplasm)
   Genes: pldA [b3821]

190. Lysophospholipase L1 (2-acylglycerophosphoglycerol, n-C18:0) (periplasm) (LPLIPAL1G180pp)
   1-Acyl-sn-glycero-3-phosphoglycerol (n-C18:0) + H2O => Glycerophosphoglycerol + H+ + Octadecanoate (n-C18:0)  (periplasm)
   Genes: tesA [b0494]

191. Cardiolipin synthase (periplasmic, n-C18:1) (CLPNS181pp)
   2 Phosphatidylglycerol (dioctadec-11-enoyl, n-C18:1) <=> Cardiolipin (tetraoctadec-11-enoyl, n-C18:1) + Glycerol  (periplasm)
   Genes: clsB [b0789] or clsA [b1249]

192. Cardiolipin hydrolase (periplasm, n-C18:1) (CLPNH181pp)
   Cardiolipin (tetraoctadec-11-enoyl, n-C18:1) + H2O => H+ + 1,2-dioctadec-11-enoyl-sn-glycerol 3-phosphate + Phosphatidylglycerol (dioctadec-11-enoyl, n-C18:1)  (periplasm)

193. Phosphatidate phosphatase (periplasmic, n-C18:1) (PAPA181pp)
   H2O + 1,2-dioctadec-11-enoyl-sn-glycerol 3-phosphate => 1,2-Diacyl-sn-glycerol (dioctadec-11-enoyl, n-C18:1) + Phosphate  (periplasm)
   Genes: pgpB [b1278]

194. Phospholipase A1 (phosphatidate, n-C18:1) (periplasm) (PLIPA1A181pp)
   H2O + 1,2-dioctadec-11-enoyl-sn-glycerol 3-phosphate => 2-octadec-11-enoyl-sn-glycerol 3-phosphate + Octadecenoate (n-C18:1)  (periplasm)
   Genes: pldA [b3821]

195. Phospholipase A2 (phosphatidate, n-C18:1) (periplasm) (PLIPA2A181pp)
   H2O + 1,2-dioctadec-11-enoyl-sn-glycerol 3-phosphate => 1-octadec-11-enoyl-sn-glycerol 3-phosphate + H+ + Octadecenoate (n-C18:1)  (periplasm)
   Genes: pldA [b3821]

196. Lysophospholipase L1 (2-acylglycerophosphotidate, n-C18:1) (periplasm) (LPLIPAL1A181pp)
   1-octadec-11-enoyl-sn-glycerol 3-phosphate + H2O => Glycerol 3-phosphate + H+ + Octadecenoate (n-C18:1)  (periplasm)
   Genes: tesA [b0494]

197. Phospholipase A1 (phosphatidylglycerol, n-C18:1) (periplasm) (PLIPA1G181pp)
   H2O + Phosphatidylglycerol (dioctadec-11-enoyl, n-C18:1) => 2-Acyl-sn-glycero-3-phosphoglycerol (n-C18:1) + H+ + Octadecenoate (n-C18:1)  (periplasm)
   Genes: pldA [b3821]

198. Phospholipase A2 (phosphatidylglycerol, n-C18:1) (periplasm) (PLIPA2G181pp)
   H2O + Phosphatidylglycerol (dioctadec-11-enoyl, n-C18:1) => 1-Acyl-sn-glycero-3-phosphoglycerol (n-C18:1) + H+ + Octadecenoate (n-C18:1)  (periplasm)
   Genes: pldA [b3821]

199. Lysophospholipase L1 (2-acylglycerophosphoglycerol, n-C18:1) (periplasm) (LPLIPAL1G181pp)
   1-Acyl-sn-glycero-3-phosphoglycerol (n-C18:1) + H2O => Glycerophosphoglycerol + H+ + Octadecenoate (n-C18:1)  (periplasm)
   Genes: tesA [b0494]

200. Phosphatidylglycerol phosphate phosphatase (periplasm, n-C14:0) (PGPP140pp)
   H2O + Phosphatidylglycerophosphate (ditetradecanoyl, n-C14:0) => Phosphatidylglycerol (ditetradecanoyl, n-C14:0) + Phosphate  (periplasm)
   Genes: pgpB [b1278] or pgpA [b0418]

201. Phosphatidylglycerol phosphate phosphatase (periplasm, n-C14:1) (PGPP141pp)
   H2O + Phosphatidylglycerophosphate (ditetradec-7-enoyl, n-C14:1) => Phosphatidylglycerol (ditetradec-7-enoyl, n-C14:1) + Phosphate  (periplasm)
   Genes: pgpB [b1278] or pgpA [b0418]

202. Phosphatidylglycerol phosphate phosphatase (periplasm, n-C16:0) (PGPP160pp), EC 3.1.3.27
   H2O + Phosphatidylglycerophosphate (dihexadecanoyl, n-C16:0) => Phosphatidylglycerol (dihexadecanoyl, n-C16:0) + Phosphate  (periplasm)
   Genes: pgpA [b0418] or pgpB [b1278]

203. Phosphatidylglycerol phosphate phosphatase (periplasm, n-C16:1) (PGPP161pp), EC 3.1.3.27
   H2O + Phosphatidylglycerophosphate (dihexadec-9-enoyl, n-C16:1) => Phosphatidylglycerol (dihexadec-9-enoyl, n-C16:1) + Phosphate  (periplasm)
   Genes: pgpB [b1278] or pgpA [b0418]

204. Phosphatidylglycerol phosphate phosphatase (periplasm, n-C18:0) (PGPP180pp), EC 3.1.3.27
   H2O + Phosphatidylglycerophosphate (dioctadecanoyl, n-C18:0) => Phosphatidylglycerol (dioctadecanoyl, n-C18:0) + Phosphate  (periplasm)
   Genes: pgpB [b1278] or pgpA [b0418]

205. Phosphatidylglycerol phosphate phosphatase (periplasm, n-C18:1) (PGPP181pp), EC 3.1.3.27
   H2O + Phosphatidylglycerophosphate (dioctadec-11-enoyl, n-C18:1) => Phosphatidylglycerol (dioctadec-11-enoyl, n-C18:1) + Phosphate  (periplasm)
   Genes: pgpB [b1278] or pgpA [b0418]

206. Phospholipase A1 (phosphatidylethanolamine, n-C12:0) (periplasm) (PLIPA1E120pp)
   H2O + Phosphatidylethanolamine (didodecanoyl, n-C12:0) => 2-Acyl-sn-glycero-3-phosphoethanolamine (n-C12:0) + Dodecanoate (n-C12:0) + H+  (periplasm)
   Genes: pldA [b3821]

207. Phospholipase A1 (phosphatidylethanolamine, n-C14:0) (periplasm) (PLIPA1E140pp)
   H2O + Phosphatidylethanolamine (ditetradecanoyl, n-C14:0) => 2-Acyl-sn-glycero-3-phosphoethanolamine (n-C14:0) + H+ + Tetradecanoate (n-C14:0)  (periplasm)
   Genes: pldA [b3821]

208. Phospholipase A1 (phosphatidylethanolamine, n-C14:1) (periplasm) (PLIPA1E141pp)
   H2O + Phosphatidylethanolamine (ditetradec-7-enoyl, n-C14:1) => 2-Acyl-sn-glycero-3-phosphoethanolamine (n-C14:1) + H+ + Tetradecenoate (n-C14:1)  (periplasm)
   Genes: pldA [b3821]

209. Phospholipase A1 (phosphatidylethanolamine, n-C16:0) (periplasm) (PLIPA1E160pp), EC 3.1.1.32
   H2O + Phosphatidylethanolamine (dihexadecanoyl, n-C16:0) => 2-Acyl-sn-glycero-3-phosphoethanolamine (n-C16:0) + H+ + Hexadecanoate (n-C16:0)  (periplasm)
   Genes: pldA [b3821]

210. Phospholipase A1 (phosphatidylethanolamine, n-C16:1) (periplasm) (PLIPA1E161pp)
   H2O + Phosphatidylethanolamine (dihexadec-9enoyl, n-C16:1) => 2-Acyl-sn-glycero-3-phosphoethanolamine (n-C16:1) + H+ + Hexadecenoate (n-C16:1)  (periplasm)
   Genes: pldA [b3821]

211. Phospholipase A1 (phosphatidylethanolamine, n-C18:0) (periplasm) (PLIPA1E180pp), EC 3.1.1.32
   H2O + Phosphatidylethanolamine (dioctadecanoyl, n-C18:0) => 2-Acyl-sn-glycero-3-phosphoethanolamine (n-C18:0) + H+ + Octadecanoate (n-C18:0)  (periplasm)
   Genes: pldA [b3821]

212. Phospholipase A1 (phosphatidylethanolamine, n-C18:1) (periplasm) (PLIPA1E181pp)
   H2O + Phosphatidylethanolamine (dioctadec-11-enoyl, n-C18:1) => 2-Acyl-sn-glycero-3-phosphoethanolamine (n-C18:1) + H+ + Octadecenoate (n-C18:1)  (periplasm)
   Genes: pldA [b3821]

213. Phospholipase A2 (phosphatidylethanolamine, n-C12:0) (periplasm) (PLIPA2E120pp)
   H2O + Phosphatidylethanolamine (didodecanoyl, n-C12:0) => 1-Acyl-sn-glycero-3-phosphoethanolamine (n-C12:0) + Dodecanoate (n-C12:0) + H+  (periplasm)
   Genes: pldA [b3821]

214. Lysophospholipase L1 (2-acylglycerophosphoethanolamine, n-C12:0) (periplasm) (LPLIPAL1E120pp)
   1-Acyl-sn-glycero-3-phosphoethanolamine (n-C12:0) + H2O => Dodecanoate (n-C12:0) + Sn-Glycero-3-phosphoethanolamine + H+  (periplasm)
   Genes: tesA [b0494]

215. Glycerophosphodiester phosphodiesterase (Glycerophosphoethanolamine) (GPDDA2pp), EC 3.1.4.2, 3.1.4.46
   Sn-Glycero-3-phosphoethanolamine + H2O => Ethanolamine + Glycerol 3-phosphate + H+  (periplasm)
   Genes: glpQ [b2239]

216. Phospholipase A2 (phosphatidylethanolamine, n-C14:0) (periplasm) (PLIPA2E140pp)
   H2O + Phosphatidylethanolamine (ditetradecanoyl, n-C14:0) => 1-Acyl-sn-glycero-3-phosphoethanolamine (n-C14:0) + H+ + Tetradecanoate (n-C14:0)  (periplasm)
   Genes: pldA [b3821]

217. Lysophospholipase L1 (2-acylglycerophosphoethanolamine, n-C14:0) (periplasm) (LPLIPAL1E140pp)
   1-Acyl-sn-glycero-3-phosphoethanolamine (n-C14:0) + H2O => Sn-Glycero-3-phosphoethanolamine + H+ + Tetradecanoate (n-C14:0)  (periplasm)
   Genes: tesA [b0494]

218. Phospholipase A2 (phosphatidylethanolamine, n-C14:1) (periplasm) (PLIPA2E141pp)
   H2O + Phosphatidylethanolamine (ditetradec-7-enoyl, n-C14:1) => 1-Acyl-sn-glycero-3-phosphoethanolamine (n-C14:1) + H+ + Tetradecenoate (n-C14:1)  (periplasm)
   Genes: pldA [b3821]

219. Lysophospholipase L1 (2-acylglycerophosphoethanolamine, n-C14:1) (periplasm) (LPLIPAL1E141pp)
   1-Acyl-sn-glycero-3-phosphoethanolamine (n-C14:1) + H2O => Sn-Glycero-3-phosphoethanolamine + H+ + Tetradecenoate (n-C14:1)  (periplasm)
   Genes: tesA [b0494]

220. Phospholipase A2 (phosphatidylethanolamine, n-C16:0) (periplasm) (PLIPA2E160pp)
   H2O + Phosphatidylethanolamine (dihexadecanoyl, n-C16:0) => 1-Acyl-sn-glycero-3-phosphoethanolamine (n-C16:0) + H+ + Hexadecanoate (n-C16:0)  (periplasm)
   Genes: pldA [b3821]

221. Lysophospholipase L1 (2-acylglycerophosphoethanolamine, n-C16:0) (periplasm) (LPLIPAL1E160pp)
   1-Acyl-sn-glycero-3-phosphoethanolamine (n-C16:0) + H2O => Sn-Glycero-3-phosphoethanolamine + H+ + Hexadecanoate (n-C16:0)  (periplasm)
   Genes: tesA [b0494]

222. Phospholipase A2 (phosphatidylethanolamine, n-C16:1) (periplasm) (PLIPA2E161pp)
   H2O + Phosphatidylethanolamine (dihexadec-9enoyl, n-C16:1) => 1-Acyl-sn-glycero-3-phosphoethanolamine (n-C16:1) + H+ + Hexadecenoate (n-C16:1)  (periplasm)
   Genes: pldA [b3821]

223. Lysophospholipase L1 (2-acylglycerophosphoethanolamine, n-C16:1) (periplasm) (LPLIPAL1E161pp)
   1-Acyl-sn-glycero-3-phosphoethanolamine (n-C16:1) + H2O => Sn-Glycero-3-phosphoethanolamine + H+ + Hexadecenoate (n-C16:1)  (periplasm)
   Genes: tesA [b0494]

224. Phospholipase A2 (phosphatidylethanolamine, n-C18:0) (periplasm) (PLIPA2E180pp)
   H2O + Phosphatidylethanolamine (dioctadecanoyl, n-C18:0) => 1-Acyl-sn-glycero-3-phosphoethanolamine (n-C18:0) + H+ + Octadecanoate (n-C18:0)  (periplasm)
   Genes: pldA [b3821]

225. Lysophospholipase L1 (2-acylglycerophosphoethanolamine, n-C18:0) (periplasm) (LPLIPAL1E180pp)
   1-Acyl-sn-glycero-3-phosphoethanolamine (n-C18:0) + H2O => Sn-Glycero-3-phosphoethanolamine + H+ + Octadecanoate (n-C18:0)  (periplasm)
   Genes: tesA [b0494]

226. Phospholipase A2 (phosphatidylethanolamine, n-C18:1) (periplasm) (PLIPA2E181pp)
   H2O + Phosphatidylethanolamine (dioctadec-11-enoyl, n-C18:1) => 1-Acyl-sn-glycero-3-phosphoethanolamine (n-C18:1) + H+ + Octadecenoate (n-C18:1)  (periplasm)
   Genes: pldA [b3821]

227. Lysophospholipase L1 (2-acylglycerophosphoethanolamine, n-C18:1) (periplasm) (LPLIPAL1E181pp)
   1-Acyl-sn-glycero-3-phosphoethanolamine (n-C18:1) + H2O => Sn-Glycero-3-phosphoethanolamine + H+ + Octadecenoate (n-C18:1)  (periplasm)
   Genes: tesA [b0494]